Microbial metabolism in diverse environments - Escherichia coli P12b (part 2 of 2)
KEGG pathway elp01120
Organism: Escherichia coli P12b (Prokaryotes > Bacteria > Enterobacteria > Escherichia)
The steps and any description are KEGG's general ones. This genome's genes are matched to them by orthology.

## Further reactions
* Pyruvate <=> Acetyl-CoA. Pyruvate + CoA + NAD+ <=> Acetyl-CoA + CO2 + NADH + H+ (R00209, EC 1.2.1.104). Catalysed by pyruvate dehydrogenase E1 component: aceE (P12B_c0103); dihydrolipoyl dehydrogenase: lpdA (P12B_c0105); pyruvate dehydrogenase E2 component (dihydrolipoyllysine-residue acetyltransferase): aceF (P12B_c0104).
* Pyruvate <=> Acetyl-CoA. Acetyl-CoA + Formate <=> CoA + Pyruvate (R00212, EC 2.3.1.54). Catalysed by formate C-acetyltransferase: pflB (P12B_c0889), tdcE (P12B_c3230).
* Succinate semialdehyde <=> Succinate. Succinate semialdehyde + NAD+ + H2O <=> Succinate + NADH + H+ (R00713, EC 1.2.1.16, 1.2.1.24). Catalysed by succinate-semialdehyde dehydrogenase / glutarate-semialdehyde dehydrogenase: gabD; succinate-semialdehyde dehydrogenase: yneI (P12B_c1552).
* Succinate semialdehyde <=> Succinate. Succinate semialdehyde + NADP+ + H2O <=> Succinate + NADPH + H+ (R00714, EC 1.2.1.16, 1.2.1.79). Catalysed by succinate-semialdehyde dehydrogenase / glutarate-semialdehyde dehydrogenase: gabD; succinate-semialdehyde dehydrogenase: yneI.
* (S)-3-Hydroxybutanoyl-CoA <=> Acetoacetyl-CoA. (S)-3-Hydroxybutanoyl-CoA + NADP+ <=> Acetoacetyl-CoA + NADPH + H+ (R01976, EC 1.1.1.157). Catalysed by 3-hydroxybutyryl-CoA dehydrogenase: paaH.
* L-Glutamate <=> L-Glutamine. 2 L-Glutamate + NADP+ <=> L-Glutamine + 2-Oxoglutarate + NADPH + H+ (R00114, EC 1.4.1.13). Catalysed by glutamate synthase (NADPH) large chain: gltB; glutamate synthase (NADPH) small chain: gltD.
* 2-Oxoglutarate <=> Succinyl-CoA. 2-Oxoglutarate + CoA + NAD+ <=> Succinyl-CoA + CO2 + NADH + H+ (R08549, EC 1.2.1.105). Catalysed by 2-oxoglutarate dehydrogenase E1 component: sucA (P12B_c0696); dihydrolipoyl dehydrogenase: lpdA; 2-oxoglutarate dehydrogenase E2 component (dihydrolipoamide succinyltransferase): sucB (P12B_c0697).
* L-Glutamate <=> 4-Aminobutanoate. L-Glutamate <=> 4-Aminobutanoate + CO2 (R00261, EC 4.1.1.15). Catalysed by glutamate decarboxylase: gadB (P12B_c1636), gadA (P12B_c3646).
* 4-Aminobutanoate <=> Succinate semialdehyde. 4-Aminobutanoate + 2-Oxoglutarate <=> Succinate semialdehyde + L-Glutamate (R01648, EC 2.6.1.19). Catalysed by 4-aminobutyrate aminotransferase: puuE (P12B_c1792); 4-aminobutyrate aminotransferase / (S)-3-amino-2-methylpropionate transaminase / 5-aminovalerate transaminase: gabT.
* L-Glutamate <=> L-Glutamyl-tRNA(Glu). tRNA(Glu) + L-Glutamate + ATP <=> L-Glutamyl-tRNA(Glu) + Diphosphate + AMP (R05578, EC 6.1.1.17). Catalysed by glutamyl-tRNA synthetase: gltX (P12B_c2515).
* L-Glutamyl-tRNA(Glu) <=> (S)-4-Amino-5-oxopentanoate. L-Glutamyl-tRNA(Glu) + NADPH + H+ <=> (S)-4-Amino-5-oxopentanoate + tRNA(Glu) + NADP+ (R04109, EC 1.2.1.70). Catalysed by glutamyl-tRNA reductase: hemA (P12B_c1925).
* (S)-4-Amino-5-oxopentanoate <=> 5-Aminolevulinate. 5-Aminolevulinate <=> (S)-4-Amino-5-oxopentanoate (R02272, EC 5.4.3.8). Catalysed by glutamate-1-semialdehyde 2,1-aminomutase: hemL (P12B_c0143).
* 5-Aminolevulinate <=> Porphobilinogen. 2 5-Aminolevulinate <=> Porphobilinogen + 2 H2O (R00036, EC 4.2.1.24). Catalysed by porphobilinogen synthase: hemB (P12B_c0387).
* Porphobilinogen <=> Hydroxymethylbilane. 4 Porphobilinogen + H2O <=> Hydroxymethylbilane + 4 Ammonia (R00084, EC 2.5.1.61). Catalysed by hydroxymethylbilane synthase: P12B_c3931.
* Hydroxymethylbilane <=> Uroporphyrinogen III. Hydroxymethylbilane <=> Uroporphyrinogen III + H2O (R03165, EC 4.2.1.75). Catalysed by uroporphyrinogen-III synthase: hemD (P12B_c3930).
* Uroporphyrinogen III <=> Precorrin 2. 2 S-Adenosyl-L-methionine + Uroporphyrinogen III <=> 2 S-Adenosyl-L-homocysteine + Precorrin 2 (R03194, EC 2.1.1.107). Catalysed by uroporphyrin-III C-methyltransferase / precorrin-2 dehydrogenase / sirohydrochlorin ferrochelatase: cysG (P12B_c3467); uroporphyrin-III C-methyltransferase: hemX (P12B_c3929).
* Precorrin 2 <=> Sirohydrochlorin. Precorrin 2 + NAD+ <=> Sirohydrochlorin + NADH + H+ (R03947, EC 1.3.1.76). Catalysed by uroporphyrin-III C-methyltransferase / precorrin-2 dehydrogenase / sirohydrochlorin ferrochelatase: cysG.
* Isocitrate <=> Glyoxylate. Isocitrate <=> Succinate + Glyoxylate (R00479, EC 4.1.3.1). Catalysed by isocitrate/methylisocitrate lyase: aceA.
* 3-Phospho-D-glycerate <=> 3-Phosphonooxypyruvate. 3-Phospho-D-glycerate + NAD+ <=> 3-Phosphonooxypyruvate + NADH + H+ (R01513, EC 1.1.1.95). Catalysed by D-3-phosphoglycerate dehydrogenase / 2-oxoglutarate reductase: serA (P12B_c3006).
* Glycerone phosphate <=> Methylglyoxal. Glycerone phosphate <=> Methylglyoxal + Orthophosphate (R01016, EC 4.2.3.3). Catalysed by methylglyoxal synthase: mgsA (P12B_c0950).
* D-Ribose 5-phosphate <=> 5-Phospho-alpha-D-ribose 1-diphosphate. ATP + D-Ribose 5-phosphate <=> AMP + 5-Phospho-alpha-D-ribose 1-diphosphate (R01049, EC 2.7.6.1). Catalysed by ribose-phosphate pyrophosphokinase: prsA (P12B_c1928).
* L-Serine <=> O-Acetyl-L-serine. L-Serine + Acetyl-CoA <=> O-Acetyl-L-serine + CoA (R00586, EC 2.3.1.30). Catalysed by serine O-acetyltransferase: cysE (P12B_c3737).
* Hydrogen sulfide + O-Acetyl-L-serine <=> Acetate + L-Cysteine. O-Acetyl-L-serine + Hydrogen sulfide <=> L-Cysteine + Acetate (R00897, EC 2.5.1.47). Catalysed by cysteine synthase: cysK (P12B_c2526).
* 2-Phospho-D-glycerate <=> 3-Phospho-D-glycerate (R01518, EC 5.4.2.11, 5.4.2.12). Catalysed by 2,3-bisphosphoglycerate-dependent phosphoglycerate mutase: gpmA (P12B_c0717); 2,3-bisphosphoglycerate-independent phosphoglycerate mutase: gpmI (P12B_c3742); 2,3-bisphosphoglycerate-dependent phosphoglycerate mutase: gpmB (P12B_c4470).
* alpha-D-Glucose 6-phosphate <=> beta-D-Fructose 6-phosphate (R02740, EC 5.3.1.9). Catalysed by glucose-6-phosphate isomerase: P12B_c4131.
* 4-Hydroxybenzoate <=> Phenol. 4-Hydroxybenzoate <=> Phenol + CO2 (R01238, EC 4.1.1.61). Catalysed by flavin prenyltransferase: ubiX (P12B_c2404).
* Formate <=> CO2. Formate + NAD+ <=> H+ + CO2 + NADH (R00519, EC 1.17.1.9). Catalysed by formate dehydrogenase major subunit: fdoG (P12B_c4011), fdoG (P12B_c4012); formate dehydrogenase iron-sulfur subunit: fdoH (P12B_c4010); formate dehydrogenase subunit gamma: fdoI (P12B_c4009).
* S-(Hydroxymethyl)glutathione <=> S-Formylglutathione. S-(Hydroxymethyl)glutathione + NAD+ <=> S-Formylglutathione + NADH + H+ (R06983, EC 1.1.1.284). Catalysed by S-(hydroxymethyl)glutathione dehydrogenase / alcohol dehydrogenase: adhC (P12B_c0378).
* S-Formylglutathione <=> Formate. S-Formylglutathione + H2O <=> Formate + Glutathione (R00527, EC 3.1.2.12). Catalysed by S-formylglutathione hydrolase: frmB (P12B_c0377), fghA (P12B_c2248).
* D-Gluconic acid <=> 6-Phospho-D-gluconate. ATP + D-Gluconic acid <=> ADP + 6-Phospho-D-gluconate (R01737, EC 2.7.1.12). Catalysed by gluconokinase: gntK (P12B_c3538), idnK (P12B_c4375).
* D-Gluconic acid <=> 2-Keto-D-gluconic acid. D-Gluconic acid + NADP+ <=> 2-Keto-D-gluconic acid + NADPH + H+ (R01739, EC 1.1.1.215). Catalysed by glyoxylate/hydroxypyruvate/2-ketogluconate reductase: tkrA.
* 2-Dehydro-3-deoxy-D-gluconate <=> (4S)-4,6-Dihydroxy-2,5-dioxohexanoate. 2-Dehydro-3-deoxy-D-gluconate + NAD+ <=> (4S)-4,6-Dihydroxy-2,5-dioxohexanoate + NADH + H+ (R01542, EC 1.1.1.127). Catalysed by 2-dehydro-3-deoxy-D-gluconate 5-dehydrogenase: kduD (P12B_c2934).
* L-Aspartate 4-semialdehyde <=> (2S,4S)-4-Hydroxy-2,3,4,5-tetrahydrodipicolinate. L-Aspartate 4-semialdehyde + Pyruvate <=> (2S,4S)-4-Hydroxy-2,3,4,5-tetrahydrodipicolinate + H2O (R10147, EC 4.3.3.7). Catalysed by 4-hydroxy-tetrahydrodipicolinate synthase: dapA (P12B_c2580).
* 3-Hydroxypimeloyl-CoA <=> 3-Oxopimeloyl-CoA. 3-Hydroxypimeloyl-CoA + NAD+ <=> 3-Oxopimeloyl-CoA + NADH + H+ (R05305, EC 1.1.1.35). Catalysed by 3-hydroxyacyl-CoA dehydrogenase / enoyl-CoA hydratase / 3-hydroxybutyryl-CoA epimerase: fadJ; 3-hydroxyacyl-CoA dehydrogenase / enoyl-CoA hydratase / 3-hydroxybutyryl-CoA epimerase / enoyl-CoA isomerase: fadB.
* 3-Oxopimeloyl-CoA <=> Glutaryl-CoA. 3-Oxopimeloyl-CoA + CoA <=> Glutaryl-CoA + Acetyl-CoA (R05586, EC 2.3.1.16). Catalysed by acetyl-CoA acyltransferase: yfcY, fadA.
* Xanthine <=> Urate. Xanthine + NAD+ + H2O <=> Urate + NADH + H+ (R02103, EC 1.17.1.4). Catalysed by xanthine dehydrogenase molybdenum-binding subunit: xdhA (P12B_c2964); xanthine dehydrogenase FAD-binding subunit: xdhB (P12B_c2965); xanthine dehydrogenase iron-sulfur-binding subunit: xdhC (P12B_c2966).
* 5-Hydroxyisourate <=> 5-Hydroxy-2-oxo-4-ureido-2,5-dihydro-1H-imidazole-5-carboxylate. 5-Hydroxyisourate + H2O <=> 5-Hydroxy-2-oxo-4-ureido-2,5-dihydro-1H-imidazole-5-carboxylate (R06601, EC 3.5.2.17). Catalysed by 5-hydroxyisourate hydrolase: yedX (P12B_c1053).
* (S)-Allantoin <=> Allantoate. (S)-Allantoin + H2O <=> Allantoate (R02425, EC 3.5.2.5). Catalysed by allantoinase: allB (P12B_c0525).
* Ammonia <=> L-Glutamine. ATP + L-Glutamate + Ammonia <=> ADP + Orthophosphate + L-Glutamine (R00253, EC 6.3.1.2). Catalysed by glutamine synthetase: glnA (P12B_c3987).
* (S)-Ureidoglycolate <=> Oxalureate. (S)-Ureidoglycolate + NAD+ <=> Oxalureate + NADH + H+ (R02935, EC 1.1.1.350). Catalysed by ureidoglycolate dehydrogenase (NAD+): allD (P12B_c0530).
* (S)-Ureidoglycolate <=> Oxalureate. (S)-Ureidoglycolate + NADP+ <=> Oxalureate + NADPH + H+ (R02936, EC 1.1.1.154). Catalysed by ureidoglycolate dehydrogenase (NAD+): allD.
* Allantoate <=> (S)-Ureidoglycine. Allantoate + H2O <=> (S)-Ureidoglycine + Ammonia + CO2 (R02423, EC 3.5.3.9). Catalysed by allantoate deiminase: ylbB (P12B_c0529).
* (S)-Ureidoglycine <=> (S)-Ureidoglycolate. (S)-Ureidoglycine + H2O <=> (S)-Ureidoglycolate + Ammonia (R05554, EC 3.5.3.26). Catalysed by (S)-ureidoglycine aminohydrolase: P12B_c0528.
* Dimethyl sulfide <=> Dimethyl sulfoxide. Dimethyl sulfide + Menaquinone + H2O <=> Dimethyl sulfoxide + Menaquinol (R09501, EC 1.8.5.3). Catalysed by anaerobic dimethyl sulfoxide reductase subunit A: dmsA (P12B_c0880); anaerobic dimethyl sulfoxide reductase subunit B: dmsB (P12B_c0881); anaerobic dimethyl sulfoxide reductase subunit C: dmsC (P12B_c0882).
* 3'-Phosphoadenylyl sulfate <=> Adenylyl sulfate. 3'-Phosphoadenylyl sulfate + H2O <=> Adenylyl sulfate + Orthophosphate (R00508, EC 3.1.3.7). Catalysed by 3'(2'), 5'-bisphosphate nucleotidase: cysQ (P12B_c4321).
* O-Succinyl-L-homoserine + Hydrogen sulfide <=> L-Homocysteine + Succinate (R01288, EC 2.5.1.48). Catalysed by cystathionine gamma-synthase: metB (P12B_c4060).
* Thiosulfate <=> Sulfite. Thiosulfate + Cyanide ion <=> Sulfite + Thiocyanate (R01931, EC 2.8.1.1). Catalysed by thiosulfate/3-mercaptopyruvate sulfurtransferase: sseA (P12B_c2621); thiosulfate sulfurtransferase: glpE (P12B_c3525); thiosulfate sulfurtransferase: pspE (P12B_c1786).
* Thiosulfate <=> Hydrogen sulfide. Thiosulfate + Menaquinol <=> Sulfite + Hydrogen sulfide + Menaquinone (R10149, EC 1.8.5.5). Catalysed by thiosulfate reductase electron transport protein: P12B_c1411; thiosulfate reductase cytochrome b subunit: ydhU (P12B_c1412).
* Carbamoyl phosphate <=> Ammonia + CO2. ATP + Ammonia + HCO3- <=> ADP + Carbamoyl phosphate + H2O (R00150, EC 2.7.2.2). Catalysed by carbamate kinase: yahI (P12B_c0342), arcC (P12B_c0535).
* D-Glucose 1-phosphate <=> UDP-glucose. UTP + D-Glucose 1-phosphate <=> Diphosphate + UDP-glucose (R00289, EC 2.7.7.9). Catalysed by UTP--glucose-1-phosphate uridylyltransferase: galU (P12B_c1903), galF (P12B_c2144).
* UDP-glucose <=> UDP-glucuronate. UDP-glucose + H2O + 2 NAD+ <=> UDP-glucuronate + 2 NADH + 2 H+ (R00286, EC 1.1.1.22). Catalysed by UDPglucose 6-dehydrogenase: P12B_c2132.
* O-Phospho-L-serine <=> L-Serine. O-Phospho-L-serine + H2O <=> L-Serine + Orthophosphate (R00582, EC 3.1.3.3). Catalysed by phosphoserine phosphatase: serB (P12B_c4463).
* (R)-Lactate <=> Pyruvate. (R)-Lactate + NAD+ <=> Pyruvate + NADH + H+ (R00704, EC 1.1.1.28). Catalysed by D-lactate dehydrogenase (quinone): P12B_c2230; D-lactate dehydrogenase: ldhA (P12B_c1745).
* Ethanol <=> Acetaldehyde. Ethanol + NADP+ <=> Acetaldehyde + NADPH + H+ (R00746, EC 1.1.1.2). Catalysed by alcohol/geraniol dehydrogenase (NADP+): yjgB (P12B_c4376); alcohol dehydrogenase (NADP+): yahK (P12B_c0344).
* Ethanol <=> Acetaldehyde. Ethanol + NAD+ <=> Acetaldehyde + NADH + H+ (R00754, EC 1.1.1.1). Catalysed by S-(hydroxymethyl)glutathione dehydrogenase / alcohol dehydrogenase: adhC; alcohol dehydrogenase: eutG (P12B_c2555); acetaldehyde dehydrogenase / alcohol dehydrogenase: adhE; alcohol dehydrogenase, propanol-preferring: adhP (P12B_c1651); alcohol dehydrogenase: adhB (P12B_c3718).
* D-Fructose 1-phosphate <=> Glycerone phosphate. D-Fructose 1-phosphate <=> Glycerone phosphate + D-Glyceraldehyde (R02568, EC 4.1.2.13). Catalysed by fructose-bisphosphate aldolase, class II: P12B_c3018; fructose-bisphosphate aldolase, class I: fbaB.
* D-Glucose 1-phosphate <=> alpha-D-Glucose. D-Glucose 1-phosphate + H2O <=> alpha-D-Glucose + Orthophosphate (R00947, EC 3.1.3.10). Catalysed by glucose-1-phosphatase: P12B_c0989; glucose-1-phosphatase: yihX (P12B_c4003).
* alpha-D-Glucose <=> beta-D-Glucose (R01602, EC 5.1.3.3). Catalysed by aldose 1-epimerase: galM (P12B_c0718), P12B_c4002.
* beta-D-Glucose <=> beta-D-Glucose 6-phosphate. ATP + beta-D-Glucose <=> ADP + beta-D-Glucose 6-phosphate (R01600, EC 2.7.1.2). Catalysed by glucokinase: P12B_c2507.
* alpha-D-Glucose <=> alpha-D-Glucose 6-phosphate. ATP + alpha-D-Glucose <=> ADP + alpha-D-Glucose 6-phosphate (R01786, EC 2.7.1.2). Catalysed by glucokinase: P12B_c2507.
* D-Glucose 1-phosphate <=> alpha-D-Glucose 6-phosphate (R00959, EC 5.4.2.2). Catalysed by phosphoglucomutase: P12B_c0660.
* Butanal <=> Butanoyl-CoA. Butanal + CoA + NAD+ <=> Butanoyl-CoA + NADH + H+ (R01172, EC 1.2.1.10). Catalysed by acetaldehyde dehydrogenase / alcohol dehydrogenase: adhE; acetaldehyde dehydrogenase: mhpF.
* Benzoyl phosphate <=> Benzoate. Benzoyl phosphate + H2O <=> Benzoate + Orthophosphate (R01421, EC 3.6.1.7). Catalysed by acylphosphatase: yccX (P12B_c0955).
* D-Glucuronate <=> D-Fructuronate (R01482, EC 5.3.1.12). Catalysed by glucuronate isomerase: uxaC.
* Pyridoxine <=> Pyridoxal. Pyridoxine + NADP+ <=> Pyridoxal + NADPH + H+ (R01708, EC 1.1.1.65). Catalysed by pyridoxine 4-dehydrogenase: ydbC (P12B_c1720).
* Pyridoxamine <=> Pyridoxal. Pyridoxamine + H2O + Oxygen <=> Pyridoxal + Ammonia + Hydrogen peroxide (R01710, EC 1.4.3.5). Catalysed by pyridoxamine 5'-phosphate oxidase: pdxH (P12B_c1443).
* Pyridoxine <=> Pyridoxal. Pyridoxine + Oxygen <=> Pyridoxal + Hydrogen peroxide (R01711, EC 1.4.3.5). Catalysed by pyridoxamine 5'-phosphate oxidase: pdxH.
* L-Homoserine <=> O-Phospho-L-homoserine. ATP + L-Homoserine <=> ADP + O-Phospho-L-homoserine (R01771, EC 2.7.1.39). Catalysed by homoserine kinase: thrB (P12B_c0002).
* O-Phospho-L-homoserine <=> L-Threonine. O-Phospho-L-homoserine + H2O <=> L-Threonine + Orthophosphate (R01466, EC 4.2.3.1). Catalysed by threonine synthase: thrC (P12B_c0003).
* L-Threonine <=> Glycine. L-Threonine <=> Glycine + Acetaldehyde (R00751, EC 4.1.2.48). Catalysed by threonine aldolase: ltaE (P12B_c0855).
* L-Homoserine <=> L-Aspartate 4-semialdehyde. L-Homoserine + NAD+ <=> L-Aspartate 4-semialdehyde + NADH + H+ (R01773, EC 1.1.1.3). Catalysed by bifunctional aspartokinase / homoserine dehydrogenase 1: thrA; bifunctional aspartokinase / homoserine dehydrogenase 2: metL.
* L-Homoserine <=> L-Aspartate 4-semialdehyde. L-Homoserine + NADP+ <=> L-Aspartate 4-semialdehyde + NADPH + H+ (R01775, EC 1.1.1.3). Catalysed by bifunctional aspartokinase / homoserine dehydrogenase 1: thrA; bifunctional aspartokinase / homoserine dehydrogenase 2: metL.
* L-Homoserine <=> O-Succinyl-L-homoserine. Succinyl-CoA + L-Homoserine <=> CoA + O-Succinyl-L-homoserine (R01777, EC 2.3.1.46). Catalysed by homoserine O-succinyltransferase/O-acetyltransferase: metA (P12B_c4120).
* Pectin <=> Pectate. Pectin + n H2O <=> n Methanol + Pectate (R02362, EC 3.1.1.11). Catalysed by pectinesterase: ybhC (P12B_c0734).
* L-Rhamnose <=> L-Rhamnulose (R02437, EC 5.3.1.14). Catalysed by L-rhamnose isomerase: rhaA (P12B_c4020).
* L-Rhamnulose 1-phosphate <=> (S)-Lactaldehyde + Glycerone phosphate. L-Rhamnulose 1-phosphate <=> Glycerone phosphate + (S)-Lactaldehyde (R02263, EC 4.1.2.19). Catalysed by rhamnulose-1-phosphate aldolase: rhaD (P12B_c4019).
* (S)-Lactaldehyde <=> (S)-Lactate. (S)-Lactaldehyde + NAD+ + H2O <=> (S)-Lactate + NADH + H+ (R01446, EC 1.2.1.22). Catalysed by lactaldehyde dehydrogenase / glycolaldehyde dehydrogenase: aldA.
* L-Rhamnonate <=> 2-Dehydro-3-deoxy-L-rhamnonate. L-Rhamnonate <=> 2-Dehydro-3-deoxy-L-rhamnonate + H2O (R03774, EC 4.2.1.90). Catalysed by L-rhamnonate dehydratase: P12B_c2341.
* 2-Dehydro-3-deoxy-L-rhamnonate <=> (S)-Lactaldehyde. 2-Dehydro-3-deoxy-L-rhamnonate <=> (S)-Lactaldehyde + Pyruvate (R02261, EC 4.1.2.53). Catalysed by 2-dehydro-3-deoxy-L-rhamnonate aldolase: P12B_c2339.
* D-Mannonate <=> D-Fructuronate. D-Mannonate + NAD+ <=> D-Fructuronate + NADH + H+ (R02454, EC 1.1.1.57). Catalysed by fructuronate reductase: ydfI (P12B_c1535), uxuB (P12B_c4409).
* Trimethylamine N-oxide <=> Trimethylamine. Trimethylamine + 2 Ferricytochrome c + H2O <=> Trimethylamine N-oxide + 2 Ferrocytochrome c + 2 H+ (R02560, EC 1.7.2.3). Catalysed by trimethylamine-N-oxide reductase (cytochrome c): torA (P12B_c0984); trimethylamine-N-oxide reductase (cytochrome c): torZ (P12B_c1213).
* N-Succinyl-LL-2,6-diaminoheptanedioate <=> LL-2,6-Diaminoheptanedioate. N-Succinyl-LL-2,6-diaminoheptanedioate + H2O <=> Succinate + LL-2,6-Diaminoheptanedioate (R02734, EC 3.5.1.18). Catalysed by succinyl-diaminopimelate desuccinylase: dapE (P12B_c2574).
* LL-2,6-Diaminoheptanedioate <=> meso-2,6-Diaminoheptanedioate (R02735, EC 5.1.1.7). Catalysed by diaminopimelate epimerase: dapF (P12B_c3934).
* meso-2,6-Diaminoheptanedioate <=> L-Lysine. meso-2,6-Diaminoheptanedioate <=> L-Lysine + CO2 (R00451, EC 4.1.1.20). Catalysed by diaminopimelate decarboxylase: lysA (P12B_c2930).
* Oxamate + Carbamoyl phosphate <=> Oxalureate. Carbamoyl phosphate + Oxamate <=> Orthophosphate + Oxalureate (R02937, EC 2.1.3.5). Catalysed by oxamate carbamoyltransferase subunit AllF: fdrA (P12B_c0532).
* L-Fucose <=> L-Fuculose (R03163, EC 5.3.1.25, 5.3.1.3). Catalysed by L-fucose/D-arabinose isomerase: fucI (P12B_c2901).
* L-Fuculose <=> L-Fuculose 1-phosphate. ATP + L-Fuculose <=> ADP + L-Fuculose 1-phosphate (R03241, EC 2.7.1.51). Catalysed by L-fuculokinase: fucK (P12B_c2902).
* L-Fuculose 1-phosphate <=> (S)-Lactaldehyde + Glycerone phosphate. L-Fuculose 1-phosphate <=> Glycerone phosphate + (S)-Lactaldehyde (R02262, EC 4.1.2.17). Catalysed by L-fuculose-phosphate aldolase: fucA (P12B_c2898).
* D-Fructose <=> D-Fructose 1-phosphate. Protein N(pi)-phospho-L-histidine + D-Fructose <=> Protein histidine + D-Fructose 1-phosphate (R03232, EC 2.7.1.202). Catalysed by fructose PTS system EIIBC or EIIC component: fruA (P12B_c2261).
* D-Allose 6-phosphate <=> D-Allulose 6-phosphate (R09030, EC 5.3.1.6). Catalysed by ribose 5-phosphate isomerase B: rpiB.
* Geraniol <=> Geranial. Geraniol + NADP+ <=> Geranial + NADPH + H+ (R03581, EC 1.1.1.183). Catalysed by alcohol/geraniol dehydrogenase (NADP+): yjgB.
* 7-Methyl-3-oxo-6-octenoyl-CoA <=> 5-Methylhex-4-enoyl-CoA + Acetyl-CoA. 7-Methyl-3-oxo-6-octenoyl-CoA + CoA <=> 5-Methylhex-4-enoyl-CoA + Acetyl-CoA (R08091, EC 2.3.1.16). Catalysed by acetyl-CoA acyltransferase: yfcY, fadA.
* (2E)-5-Methylhexa-2,4-dienoyl-CoA <=> 3-Hydroxy-5-methylhex-4-enoyl-CoA. (2E)-5-Methylhexa-2,4-dienoyl-CoA + H2O <=> 3-Hydroxy-5-methylhex-4-enoyl-CoA (R08093, EC 4.2.1.17). Catalysed by enoyl-CoA hydratase: paaF; 3-hydroxyacyl-CoA dehydrogenase / enoyl-CoA hydratase / 3-hydroxybutyryl-CoA epimerase: fadJ; 3-hydroxyacyl-CoA dehydrogenase / enoyl-CoA hydratase / 3-hydroxybutyryl-CoA epimerase / enoyl-CoA isomerase: fadB.
* 3-Hydroxy-5-methylhex-4-enoyl-CoA <=> 5-Methyl-3-oxo-4-hexenoyl-CoA. 3-Hydroxy-5-methylhex-4-enoyl-CoA + NAD+ <=> 5-Methyl-3-oxo-4-hexenoyl-CoA + NADH + H+ (R08094, EC 1.1.1.35). Catalysed by 3-hydroxyacyl-CoA dehydrogenase / enoyl-CoA hydratase / 3-hydroxybutyryl-CoA epimerase: fadJ; 3-hydroxyacyl-CoA dehydrogenase / enoyl-CoA hydratase / 3-hydroxybutyryl-CoA epimerase / enoyl-CoA isomerase: fadB.
* 5-Methyl-3-oxo-4-hexenoyl-CoA <=> 3-Methylcrotonyl-CoA. 5-Methyl-3-oxo-4-hexenoyl-CoA + CoA <=> 3-Methylcrotonyl-CoA + Acetyl-CoA (R08095, EC 2.3.1.16). Catalysed by acetyl-CoA acyltransferase: yfcY, fadA.
* O-Phospho-L-serine <=> 3-Phosphonooxypyruvate. O-Phospho-L-serine + 2-Oxoglutarate <=> 3-Phosphonooxypyruvate + L-Glutamate (R04173, EC 2.6.1.52). Catalysed by phosphoserine aminotransferase: serC (P12B_c0893).
* 2,3,4,5-Tetrahydrodipicolinate <=> (2S,4S)-4-Hydroxy-2,3,4,5-tetrahydrodipicolinate. 2,3,4,5-Tetrahydrodipicolinate + NAD+ + H2O <=> (2S,4S)-4-Hydroxy-2,3,4,5-tetrahydrodipicolinate + NADH + H+ (R04198, EC 1.17.1.8). Catalysed by 4-hydroxy-tetrahydrodipicolinate reductase: dapB (P12B_c0026).
* 2,3,4,5-Tetrahydrodipicolinate <=> (2S,4S)-4-Hydroxy-2,3,4,5-tetrahydrodipicolinate. 2,3,4,5-Tetrahydrodipicolinate + NADP+ + H2O <=> (2S,4S)-4-Hydroxy-2,3,4,5-tetrahydrodipicolinate + NADPH + H+ (R04199, EC 1.17.1.8). Catalysed by 4-hydroxy-tetrahydrodipicolinate reductase: dapB.
* Protoanemonin <=> cis-Acetylacrylate. Protoanemonin + H2O <=> cis-Acetylacrylate (R05510, EC 3.1.1.45). Catalysed by carboxymethylenebutenolidase: P12B_c3101, P12B_c3102.
* 2,3,4,5-Tetrahydrodipicolinate <=> N-Succinyl-2-L-amino-6-oxoheptanedioate. Succinyl-CoA + 2,3,4,5-Tetrahydrodipicolinate + H2O <=> CoA + N-Succinyl-2-L-amino-6-oxoheptanedioate (R04365, EC 2.3.1.117). Catalysed by 2,3,4,5-tetrahydropyridine-2,6-dicarboxylate N-succinyltransferase: dapD (P12B_c0154).
* N-Succinyl-LL-2,6-diaminoheptanedioate <=> N-Succinyl-2-L-amino-6-oxoheptanedioate. N-Succinyl-LL-2,6-diaminoheptanedioate + 2-Oxoglutarate <=> N-Succinyl-2-L-amino-6-oxoheptanedioate + L-Glutamate (R04475, EC 2.6.1.17). Catalysed by acetylornithine/N-succinyldiaminopimelate aminotransferase: argD (P12B_c3459).
* cis-4-Carboxymethylenebut-2-en-4-olide <=> 2-Maleylacetate. cis-4-Carboxymethylenebut-2-en-4-olide + H2O <=> 2-Maleylacetate (R03893, EC 3.1.1.45). Catalysed by carboxymethylenebutenolidase: P12B_c3101, P12B_c3102.
* trans-3-Chloro-2-propene-1-ol <=> trans-3-Chloroallyl aldehyde. trans-3-Chloro-2-propene-1-ol + NAD+ <=> trans-3-Chloroallyl aldehyde + NADH + H+ (R05233, EC 1.1.1.1). Catalysed by S-(hydroxymethyl)glutathione dehydrogenase / alcohol dehydrogenase: adhC; acetaldehyde dehydrogenase / alcohol dehydrogenase: adhE; alcohol dehydrogenase, propanol-preferring: adhP; alcohol dehydrogenase: adhB.
* cis-3-Chloro-2-propene-1-ol <=> cis-3-Chloroallyl aldehyde. cis-3-Chloro-2-propene-1-ol + NAD+ <=> cis-3-Chloroallyl aldehyde + NADH + H+ (R05234, EC 1.1.1.1). Catalysed by S-(hydroxymethyl)glutathione dehydrogenase / alcohol dehydrogenase: adhC; acetaldehyde dehydrogenase / alcohol dehydrogenase: adhE; alcohol dehydrogenase, propanol-preferring: adhP; alcohol dehydrogenase: adhB.
* Phenylacetaldehyde <=> Phenylacetic acid. Phenylacetaldehyde + NAD+ + H2O <=> Phenylacetic acid + NADH + H+ (R02536, EC 1.2.1.39). Catalysed by phenylacetaldehyde dehydrogenase: feaB (P12B_c1741).
* Benzoylacetyl-CoA <=> Benzoyl-CoA. Benzoylacetyl-CoA + CoA <=> Benzoyl-CoA + Acetyl-CoA (R05506, EC 2.3.1.16). Catalysed by acetyl-CoA acyltransferase: yfcY, fadA.
* 3-(2,3-Dihydroxyphenyl)propanoate <=> 2-Hydroxy-6-oxonona-2,4-diene-1,9-dioate. 3-(2,3-Dihydroxyphenyl)propanoate + Oxygen <=> 2-Hydroxy-6-oxonona-2,4-diene-1,9-dioate (R04376, EC 1.13.11.16). Catalysed by 2,3-dihydroxyphenylpropionate 1,2-dioxygenase: mhpB.
* 3-(3-Hydroxyphenyl)propanoic acid <=> 3-(2,3-Dihydroxyphenyl)propanoate. 3-(3-Hydroxyphenyl)propanoic acid + Oxygen + NADH + H+ <=> 3-(2,3-Dihydroxyphenyl)propanoate + H2O + NAD+ (R06786, EC 1.14.13.127). Catalysed by 3-(3-hydroxy-phenyl)propionate hydroxylase: mhpA.
* Phenylpropanoate <=> cis-3-(Carboxy-ethyl)-3,5-cyclo-hexadiene-1,2-diol. Phenylpropanoate + Oxygen + NADH + H+ <=> cis-3-(Carboxy-ethyl)-3,5-cyclo-hexadiene-1,2-diol + NAD+ (R06782, EC 1.14.12.19). Catalysed by 3-phenylpropionate/trans-cinnamate dioxygenase ferredoxin reductase component: hcaD; 3-phenylpropionate/trans-cinnamate dioxygenase subunit alpha: hcaA; 3-phenylpropionate/trans-cinnamate dioxygenase subunit beta: hcaF; 3-phenylpropionate/trans-cinnamate dioxygenase ferredoxin component: hcaC.
* cis-3-(Carboxy-ethyl)-3,5-cyclo-hexadiene-1,2-diol <=> 3-(2,3-Dihydroxyphenyl)propanoate. cis-3-(Carboxy-ethyl)-3,5-cyclo-hexadiene-1,2-diol + NAD+ <=> 3-(2,3-Dihydroxyphenyl)propanoate + NADH + H+ (R06784, EC 1.3.1.87). Catalysed by 2,3-dihydroxy-2,3-dihydrophenylpropionate dehydrogenase: hcaB.
* Lactoyl-CoA <=> (S)-Lactate. Lactoyl-CoA + Acetate <=> (S)-Lactate + Acetyl-CoA (R05508, EC 2.8.3.1). Catalysed by propionate CoA-transferase: P12B_c4307.
* cis-2-Chloro-4-carboxymethylenebut-2-en-1,4-olide <=> 2-Chloromaleylacetate. cis-2-Chloro-4-carboxymethylenebut-2-en-1,4-olide + H2O <=> 2-Chloromaleylacetate (R05511, EC 3.1.1.45). Catalysed by carboxymethylenebutenolidase: P12B_c3101, P12B_c3102.
* trans-4-Carboxymethylenebut-2-en-4-olide <=> 2-Maleylacetate. trans-4-Carboxymethylenebut-2-en-4-olide + H2O <=> 2-Maleylacetate (R06838, EC 3.1.1.45). Catalysed by carboxymethylenebutenolidase: P12B_c3101, P12B_c3102.
* D-Mannonate <=> 2-Dehydro-3-deoxy-D-gluconate. D-Mannonate <=> 2-Dehydro-3-deoxy-D-gluconate + H2O (R05606, EC 4.2.1.8). Catalysed by mannonate dehydratase: uxuA (P12B_c4408); mannonate dehydratase: rspA (P12B_c1500).
* 2,5-Dichloro-carboxymethylenebut-2-en-4-olide <=> 2,5-Dichloro-4-oxohex-2-enedioate. 2,5-Dichloro-carboxymethylenebut-2-en-4-olide + H2O <=> 2,5-Dichloro-4-oxohex-2-enedioate (R06835, EC 3.1.1.45). Catalysed by carboxymethylenebutenolidase: P12B_c3101, P12B_c3102.
* 1-Hydroxymethylnaphthalene <=> 1-Naphthaldehyde. 1-Hydroxymethylnaphthalene + NAD+ <=> 1-Naphthaldehyde + NADH + H+ (R06917, EC 1.1.1.1). Catalysed by S-(hydroxymethyl)glutathione dehydrogenase / alcohol dehydrogenase: adhC; acetaldehyde dehydrogenase / alcohol dehydrogenase: adhE; alcohol dehydrogenase, propanol-preferring: adhP; alcohol dehydrogenase: adhB.
* (2-Naphthyl)methanol <=> 2-Naphthaldehyde. (2-Naphthyl)methanol + NAD+ <=> 2-Naphthaldehyde + NADH + H+ (R06927, EC 1.1.1.1). Catalysed by S-(hydroxymethyl)glutathione dehydrogenase / alcohol dehydrogenase: adhC; acetaldehyde dehydrogenase / alcohol dehydrogenase: adhE; alcohol dehydrogenase, propanol-preferring: adhP; alcohol dehydrogenase: adhB.
* 3-Hydroxy-5-oxohexanoate <=> 3-Hydroxy-5-oxohexanoyl-CoA. 3-Hydroxy-5-oxohexanoate + Acetyl-CoA <=> 3-Hydroxy-5-oxohexanoyl-CoA + Acetate (R07832, EC 2.8.3.8). Catalysed by acetate CoA/acetoacetate CoA-transferase alpha subunit: atoD (P12B_c2313); acetate CoA/acetoacetate CoA-transferase beta subunit: atoA (P12B_c2314); acetate CoA-transferase: P12B_c1389.
* Trinitrotoluene <=> 4-Hydroxylamino-2,6-dinitrotoluene. Trinitrotoluene + 2 NADPH + 2 H+ <=> 4-Hydroxylamino-2,6-dinitrotoluene + 2 NADP+ + H2O (R08014, EC 1.-.-.-). Catalysed by nitroreductase: nfsA (P12B_c0835); nitroreductase / dihydropteridine reductase: nfnB (P12B_c0561); N-ethylmaleimide reductase: nemA (P12B_c1431).
* 2,4-Diamino-6-nitrotoluene <=> 2,4-Diamino-6-hydroxylaminotoluene (R08034, EC 1.12.99.6). Catalysed by hydrogenase large subunit: hyaB (P12B_c0959), hybC (P12B_c3097); hydrogenase small subunit: hyaA (P12B_c0958), hyb0 (P12B_c3100).
* Trinitrotoluene <=> 4-Hydroxylamino-2,6-dinitrotoluene. Trinitrotoluene + 2 NADH + 2 H+ <=> 4-Hydroxylamino-2,6-dinitrotoluene + 2 NAD+ + H2O (R08017, EC 1.-.-.-). Catalysed by nitroreductase: nfsA; nitroreductase / dihydropteridine reductase: nfnB; N-ethylmaleimide reductase: nemA.
* Trinitrotoluene <=> 2-Hydroxylamino-4,6-dinitrotoluene. Trinitrotoluene + 2 NADH + 2 H+ <=> 2-Hydroxylamino-4,6-dinitrotoluene + 2 NAD+ + H2O (R08042, EC 1.-.-.-). Catalysed by nitroreductase: nfsA; nitroreductase / dihydropteridine reductase: nfnB; N-ethylmaleimide reductase: nemA.
* Nerol <=> cis-Citral. Nerol + NADP+ <=> cis-Citral + NADPH + H+ (R08083, EC 1.1.1.183). Catalysed by alcohol/geraniol dehydrogenase (NADP+): yjgB.
* 5-Fluoromuconolactone <=> 2-Maleylacetate. 5-Fluoromuconolactone + H2O <=> 2-Maleylacetate + Hydrofluoric acid (R08120, EC 3.1.1.45). Catalysed by carboxymethylenebutenolidase: P12B_c3101, P12B_c3102.
* 4-Fluoromuconolactone <=> 2-Maleylacetate. 4-Fluoromuconolactone + H2O <=> 2-Maleylacetate + Hydrofluoric acid (R08121, EC 3.1.1.45). Catalysed by carboxymethylenebutenolidase: P12B_c3101, P12B_c3102.
* 2,3,5-Trichlorodienelactone <=> 2,3,5-Trichloromaleylacetate. 2,3,5-Trichlorodienelactone + H2O <=> 2,3,5-Trichloromaleylacetate (R09136, EC 3.1.1.45). Catalysed by carboxymethylenebutenolidase: P12B_c3101, P12B_c3102.
* 3-Chloro-2-methyldienelactone <=> 3-Chloro-2-methylmaleylacetate. 3-Chloro-2-methyldienelactone + H2O <=> 3-Chloro-2-methylmaleylacetate (R09220, EC 3.1.1.45). Catalysed by carboxymethylenebutenolidase: P12B_c3101, P12B_c3102.
* 2-Chloro-5-methyl-cis-dienelactone <=> 2-Chloro-5-methylmaleylacetate. 2-Chloro-5-methyl-cis-dienelactone + H2O <=> 2-Chloro-5-methylmaleylacetate (R09222, EC 3.1.1.45). Catalysed by carboxymethylenebutenolidase: P12B_c3101, P12B_c3102.
* (R)-Lactate <=> Methylglyoxal. (R)-Lactate <=> Methylglyoxal + H2O (R09796, EC 4.2.1.130). Catalysed by D-lactate dehydratase / protein deglycase: hchA (P12B_c1056).
* Methanesulfonic acid <=> Sulfite. Methanesulfonic acid + Reduced FMN + Oxygen <=> FMN + Sulfite + H2O + Formaldehyde (R10206, EC 1.14.14.34, 1.14.14.5). Catalysed by FMN reductase: ssuE (P12B_c0924); alkanesulfonate monooxygenase: ssuD (P12B_c0922).
* 3,24-Dioxocholest-4-en-26-oyl-CoA <=> 3-Oxochol-4-en-24-oyl-CoA. 3,24-Dioxocholest-4-en-26-oyl-CoA + CoA <=> 3-Oxochol-4-en-24-oyl-CoA + Propanoyl-CoA (R13467, EC 2.3.1.16). Catalysed by acetyl-CoA acyltransferase: yfcY, fadA.
* 3,22-Dioxochol-4-en-24-oyl-CoA <=> 3-Oxopregnene-20-carboxyl-CoA. 3,22-Dioxochol-4-en-24-oyl-CoA + CoA <=> 3-Oxopregnene-20-carboxyl-CoA + Acetyl-CoA (R13471, EC 2.3.1.16). Catalysed by acetyl-CoA acyltransferase: yfcY, fadA.
* 3-[(3aS,4S,5R,7aS)-5-Hydroxy-7a-methyl-1-oxooctahydro-1H-inden-4-yl]-3-oxopropanoyl-CoA <=> (3aS,4S,5R,7aS)-5-Hydroxy-7a-methyl-1-oxooctahydro-1H-indene-4-carboxyl-CoA + Acetyl-CoA. 3-[(3aS,4S,5R,7aS)-5-Hydroxy-7a-methyl-1-oxooctahydro-1H-inden-4-yl]-3-oxopropanoyl-CoA + CoA <=> (3aS,4S,5R,7aS)-5-Hydroxy-7a-methyl-1-oxooctahydro-1H-indene-4-carboxyl-CoA + Acetyl-CoA (R13479, EC 2.3.1.16). Catalysed by acetyl-CoA acyltransferase: yfcY, fadA.
* 9-Carboxy-6-methyl-3,7-dioxononanoyl-CoA <=> 7-Carboxy-4-methyl-5-oxoheptanoyl-CoA. 9-Carboxy-6-methyl-3,7-dioxononanoyl-CoA + CoA <=> 7-Carboxy-4-methyl-5-oxoheptanoyl-CoA + Acetyl-CoA (R13483, EC 2.3.1.16). Catalysed by acetyl-CoA acyltransferase: yfcY, fadA.

## Other genes on the map
* kduI (P12B_c2935): 4-deoxy-L-threo-5-hexosulose-uronate ketol-isomerase [K01815; EC 5.3.1.17]
* fucU (P12B_c2903): Fucose operon fucU protein [K02431; EC 5.1.3.29]
* torC (P12B_c0983): Cytochrome c-type protein TorC [K03532]
* torD (P12B_c0985): Chaperone protein torD [K03533]
* P12B_c2625: 2Fe-2S ferredoxin [K04755]
* yecK (P12B_c1212): Cytochrome c-type protein torY [K07821]

## Modules complete in this genome
* Pentose phosphate pathway (Pentose phosphate cycle) (M00004)
* Pentose phosphate pathway, oxidative phase, glucose-6P => ribulose-5P (M00006)
* Pentose phosphate pathway, non-oxidative phase, fructose-6P => ribose-5P (M00007)
* Entner-Doudoroff pathway, glucose-6P => glyceraldehyde-3P + pyruvate (M00008)
* Assimilatory sulfate reduction, sulfate => H2S (M00176)
* Trans-cinnamate degradation, trans-cinnamate => acetyl-CoA (M00545)
* Ascorbate degradation, ascorbate => D-xylulose-5P (M00550)
* Dissimilatory nitrate reduction, nitrate => ammonia (M00530)
* Galacturonate degradation, bacteria, galacturonate => pyruvate + glyceraldehyde-3P (M00631)
* Phosphate acetyltransferase-acetate kinase pathway, acetyl-CoA => acetate (M00579)
* CAM (Crassulacean acid metabolism), dark (M00168)
* Phenylacetate degradation, phenylaxetate => acetyl-CoA/succinyl-CoA (M00878)
* Lysine degradation, bacteria, L-lysine => succinate (M00956)
* Methylcitrate cycle (M00982)
